One subsystem of coefficient_update (AzizBenA/iABA974_SoF1_GEM), a genome-scale metabolic model of an organism or community that the file does not name: 3 reactions and 2 genes.
The model file names no subsystems; reactions are grouped by the subsystem or pathway that their identifiers have in BiGG, VMH, KEGG or MetaCyc, so a group may be only a fragment of its pathway.

1. Acyl Carrier Protein Synthase, EC 3.6.1.-
   CoA + H2O → 2 H+ + Pantetheine 4'-phosphate + Adenosine 3',5'-bisphosphate  (cytosol)
   Genes: AAFOLC_06425
   KEGG R10747; MetaNetX MNXR95402

2. Adenosylcobinamide-phosphate synthase, EC 6.3.1.10
   Adenosyl-cobyric acid + 1-Aminopropan-2-ol + ATP → Adenosyl cobinamide + ADP + H+ + Phosphate  (cytosol)
   Genes: AAFOLC_14580
   KEGG R07302; MetaNetX MNXR95438

3. Adenosylcobinamide-phosphate synthase, EC 6.3.1.10
   Adenosyl-cobyric acid + D-1-Aminopropan-2-ol O-phosphate + ATP → Adenosyl cobinamide phosphate + ADP + H+ + Phosphate  (cytosol)
   Genes: AAFOLC_14580
   Rhea 21896, 21897; KEGG R06529; MetaNetX MNXR95439

Subsystem: Vitamins and Cofactor Biosynthesis